Thiamine metabolism in Mycoplasma mobile (strain ATCC 43663 / 163K / NCTC 11711)
Subsystem of Path2Models BMID000000141861, a genome-scale metabolic model of Mycoplasma mobile (strain ATCC 43663 / 163K / NCTC 11711). It holds 1 reaction and 1 gene.
The model assigns no subsystems; reactions are grouped by the KEGG pathway of their KEGG reaction, so a group may be only a fragment of its pathway. Arrows are two-way because the pipeline did not curate directions.

1. R07461 (MNXR17315_i)
   [Enzyme]-S-sulfanylcysteine + C15813 <-> C15814  (intracellular)
   Genes: MMOB0710
   KEGG R07461